One subsystem of Bacteroides eggerthii DSM 20697 (cgj-tang/MAMBO_MCMC_run), a genome-scale metabolic model of Bacteroides eggerthii DSM 20697: 53 reactions and 37 genes.
The model file names no subsystems; reactions are grouped by the subsystem or pathway that their identifiers have in BiGG, VMH, KEGG or MetaCyc, so a group may be only a fragment of its pathway.

1. 3-oxoacyl-[acyl-carrier-protein] reductase (n-C4:0), EC 1.1.1.100
   Acetoacetyl-ACP + H+ + NADPH ⇌ (3R)-3-Hydroxyacyl-[acyl-carrier protein] + NADP+  (cytosol)
   Genes: 0000000.0.peg.601 [g9]

2. 3-hydroxyacyl-[acyl-carrier-protein] dehydratase (n-C4:0), EC 4.2.1.59
   (3R)-3-Hydroxyacyl-[acyl-carrier protein] → But-2-enoyl-[acyl-carrier protein] + H2O  (cytosol)
   Genes: 0000000.0.peg.1599 [g7]

3. enoyl-[acyl-carrier-protein] reductase (NADH) (n-C4:0), EC 1.3.1.9
   But-2-enoyl-[acyl-carrier protein] + H+ + NADH → Butyryl-ACP (n-C4:0ACP) + NAD+  (cytosol)
   Genes: 0000000.0.peg.1571 [g222]

4. 3-oxoacyl-[acyl-carrier-protein] synthase (n-C6:0), EC 2.3.1.41
   Butyryl-ACP (n-C4:0ACP) + H+ + Malonyl-[acyl-carrier protein] → 3-Oxohexanoyl-[acyl-carrier protein] + acyl carrier protein + CO2  (cytosol)
   Genes: 0000000.0.peg.3 [g10] and 0000000.0.peg.3178 [g11]

5. 3-oxoacyl-[acyl-carrier-protein] reductase (n-C6:0), EC 1.1.1.100
   3-Oxohexanoyl-[acyl-carrier protein] + H+ + NADPH ⇌ (R)-3-Hydroxyhexanoyl-[acyl-carrier protein] + NADP+  (cytosol)
   Genes: 0000000.0.peg.601 [g9]

6. 3-hydroxyacyl-[acyl-carrier-protein] dehydratase (n-C6:0), EC 4.2.1.59
   (R)-3-Hydroxyhexanoyl-[acyl-carrier protein] → H2O + trans-Hex-2-enoyl-[acyl-carrier protein]  (cytosol)
   Genes: 0000000.0.peg.1599 [g7]

7. enoyl-[acyl-carrier-protein] reductase (NADH) (n-C6:0), EC 1.3.1.9
   H+ + NADH + trans-Hex-2-enoyl-[acyl-carrier protein] → Hexanoyl-ACP (n-C6:0ACP) + NAD+  (cytosol)
   Genes: 0000000.0.peg.1571 [g222]

8. 3-oxoacyl-[acyl-carrier-protein] synthase (n-C8:0), EC 2.3.1.41
   H+ + Hexanoyl-ACP (n-C6:0ACP) + Malonyl-[acyl-carrier protein] → 3-Oxooctanoyl-[acyl-carrier protein] + acyl carrier protein + CO2  (cytosol)
   Genes: 0000000.0.peg.3 [g10] and 0000000.0.peg.3178 [g11]

9. 3-oxoacyl-[acyl-carrier-protein] reductase (n-C8:0), EC 1.1.1.100
   3-Oxooctanoyl-[acyl-carrier protein] + H+ + NADPH ⇌ (R)-3-Hydroxyoctanoyl-[acyl-carrier protein] + NADP+  (cytosol)
   Genes: 0000000.0.peg.601 [g9]

10. 3-hydroxyacyl-[acyl-carrier-protein] dehydratase (n-C8:0), EC 4.2.1.59
   (R)-3-Hydroxyoctanoyl-[acyl-carrier protein] → H2O + trans-Oct-2-enoyl-[acyl-carrier protein]  (cytosol)
   Genes: 0000000.0.peg.1599 [g7]

11. enoyl-[acyl-carrier-protein] reductase (NADH) (n-C8:0), EC 1.3.1.9
   H+ + NADH + trans-Oct-2-enoyl-[acyl-carrier protein] → NAD+ + Octanoyl-ACP (n-C8:0ACP)  (cytosol)
   Genes: 0000000.0.peg.1571 [g222]

12. 3-oxoacyl-[acyl-carrier-protein] synthase (n-C10:0), EC 2.3.1.41
   H+ + Malonyl-[acyl-carrier protein] + Octanoyl-ACP (n-C8:0ACP) → 3-Oxodecanoyl-[acyl-carrier protein] + acyl carrier protein + CO2  (cytosol)
   Genes: 0000000.0.peg.3 [g10] and 0000000.0.peg.3178 [g11]

13. 3-oxoacyl-[acyl-carrier-protein] reductase (n-C10:0), EC 1.1.1.100
   3-Oxodecanoyl-[acyl-carrier protein] + H+ + NADPH ⇌ (R)-3-Hydroxydecanoyl-[acyl-carrier protein] + NADP+  (cytosol)
   Genes: 0000000.0.peg.601 [g9]

14. 3-hydroxyacyl-[acyl-carrier-protein] dehydratase (n-C10:0), EC 4.2.1.59
   (R)-3-Hydroxydecanoyl-[acyl-carrier protein] → H2O + trans-Dec-2-enoyl-[acyl-carrier protein]  (cytosol)
   Genes: 0000000.0.peg.1599 [g7]

15. enoyl-[acyl-carrier-protein] reductase (NADH) (n-C10:0), EC 1.3.1.9
   H+ + NADH + trans-Dec-2-enoyl-[acyl-carrier protein] → Decanoyl-ACP (n-C10:0ACP) + NAD+  (cytosol)
   Genes: 0000000.0.peg.1571 [g222]

16. 3-oxoacyl-[acyl-carrier-protein] synthase (n-C12:0), EC 2.3.1.41
   Decanoyl-ACP (n-C10:0ACP) + H+ + Malonyl-[acyl-carrier protein] → 3-Oxododecanoyl-[acyl-carrier protein] + acyl carrier protein + CO2  (cytosol)
   Genes: 0000000.0.peg.3 [g10] and 0000000.0.peg.3178 [g11]

17. 3-oxoacyl-[acyl-carrier-protein] reductase (n-C12:0), EC 1.1.1.100
   3-Oxododecanoyl-[acyl-carrier protein] + H+ + NADPH ⇌ (R)-3-Hydroxydodecanoyl-[acyl-carrier protein] + NADP+  (cytosol)
   Genes: 0000000.0.peg.601 [g9]

18. 3-hydroxyacyl-[acyl-carrier-protein] dehydratase (n-C12:0), EC 4.2.1.59
   (R)-3-Hydroxydodecanoyl-[acyl-carrier protein] → H2O + trans-Dodec-2-enoyl-[acyl-carrier protein]  (cytosol)
   Genes: 0000000.0.peg.1599 [g7]

19. enoyl-[acyl-carrier-protein] reductase (NADH) (n-C12:0), EC 1.3.1.9
   H+ + NADH + trans-Dodec-2-enoyl-[acyl-carrier protein] → Dodecanoyl-ACP (n-C12:0ACP) + NAD+  (cytosol)
   Genes: 0000000.0.peg.1571 [g222]

20. 3-oxoacyl-[acyl-carrier-protein] synthase (n-C14:0), EC 2.3.1.41
   Dodecanoyl-ACP (n-C12:0ACP) + H+ + Malonyl-[acyl-carrier protein] → 3-Oxotetradecanoyl-[acyl-carrier protein] + acyl carrier protein + CO2  (cytosol)
   Genes: 0000000.0.peg.3 [g10] and 0000000.0.peg.3178 [g11]

21. 3-oxoacyl-[acyl-carrier-protein] reductase (n-C14:0), EC 1.1.1.100
   3-Oxotetradecanoyl-[acyl-carrier protein] + H+ + NADPH ⇌ (R)-3-Hydroxytetradecanoyl-[acyl-carrier protein] + NADP+  (cytosol)
   Genes: 0000000.0.peg.601 [g9]

22. 3-hydroxyacyl-[acyl-carrier-protein] dehydratase (n-C14:0), EC 4.2.1.59
   (R)-3-Hydroxytetradecanoyl-[acyl-carrier protein] → H2O + trans-Tetradec-2-enoyl-[acyl-carrier protein]  (cytosol)
   Genes: 0000000.0.peg.1599 [g7]

23. enoyl-[acyl-carrier-protein] reductase (NADH) (n-C14:0), EC 1.3.1.9
   H+ + NADH + trans-Tetradec-2-enoyl-[acyl-carrier protein] → Myristoyl-ACP (n-C14:0ACP) + NAD+  (cytosol)
   Genes: 0000000.0.peg.1571 [g222]

24. 3-oxoacyl-[acyl-carrier-protein] synthase (n-C16:0), EC 2.3.1.41
   H+ + Malonyl-[acyl-carrier protein] + Myristoyl-ACP (n-C14:0ACP) → 3-Oxohexadecanoyl-[acyl-carrier protein] + acyl carrier protein + CO2  (cytosol)
   Genes: 0000000.0.peg.3 [g10] and 0000000.0.peg.3178 [g11]

25. 3-oxoacyl-[acyl-carrier-protein] reductase (n-C16:0), EC 1.1.1.100
   3-Oxohexadecanoyl-[acyl-carrier protein] + H+ + NADPH ⇌ R-3-hydroxypalmitoyl-[acyl-carrier protein] + NADP+  (cytosol)
   Genes: 0000000.0.peg.601 [g9]

26. 3-hydroxyacyl-[acyl-carrier-protein] dehydratase (n-C16:0), EC 4.2.1.59
   R-3-hydroxypalmitoyl-[acyl-carrier protein] → H2O + trans-Hexadec-2-enoyl-[acyl-carrier protein]  (cytosol)
   Genes: 0000000.0.peg.1599 [g7]

27. enoyl-[acyl-carrier-protein] reductase (NADH) (n-C16:0), EC 1.3.1.9
   H+ + NADH + trans-Hexadec-2-enoyl-[acyl-carrier protein] → NAD+ + Palmitoyl-ACP (n-C16:0ACP)  (cytosol)
   Genes: 0000000.0.peg.1571 [g222]

28. 3-oxoacyl-[acyl-carrier-protein] synthase (n-C18:0), EC 2.3.1.41
   H+ + Malonyl-[acyl-carrier protein] + Palmitoyl-ACP (n-C16:0ACP) → 3-Oxooctadecanoyl-[acyl-carrier protein] + acyl carrier protein + CO2  (cytosol)
   Genes: 0000000.0.peg.3 [g10] and 0000000.0.peg.3178 [g11]

29. 3-oxoacyl-[acyl-carrier-protein] reductase (n-C18:0), EC 1.1.1.100
   3-Oxooctadecanoyl-[acyl-carrier protein] + H+ + NADPH ⇌ (R)-3-Hydroxyoctadecanoyl-[acyl-carrier protein] + NADP+  (cytosol)
   Genes: 0000000.0.peg.601 [g9]

30. 3-hydroxyacyl-[acyl-carrier-protein] dehydratase (n-C18:0), EC 4.2.1.59
   (R)-3-Hydroxyoctadecanoyl-[acyl-carrier protein] → H2O + trans-octadec-2-enoyl-[acyl-carrier protein]  (cytosol)
   Genes: 0000000.0.peg.1599 [g7]

31. enoyl-[acyl-carrier-protein] reductase (NADH) (n-C18:0), EC 1.3.1.9
   H+ + NADH + trans-octadec-2-enoyl-[acyl-carrier protein] → NAD+ + Octadecanoyl-ACP (n-C18:0ACP)  (cytosol)
   Genes: 0000000.0.peg.1571 [g222]

32. acyl-[acyl-carrier-protein] synthetase  (n-C12:0), EC 6.2.1.20
   acyl carrier protein + ATP + laurate → AMP + Dodecanoyl-ACP (n-C12:0ACP) + Diphosphate  (cytosol)

33. glucosamine-1-phosphate N-acetyltransferase, EC 2.3.1.157
   Acetyl-CoA + D-Glucosamine 1-phosphate → N-Acetyl-D-glucosamine 1-phosphate + CoA + H+  (cytosol)
   Genes: 483216.6.peg.1417 [g252]

34. UDP-N-acetylglucosamine diphosphorylase, EC 2.7.7.23
   N-Acetyl-D-glucosamine 1-phosphate + H+ + UTP → Diphosphate + UDP-N-acetyl-alpha-D-glucosamine(2-)  (cytosol)
   Genes: 483216.6.peg.1417 [g252]

35. UDP-N-acetylglucosamine:undecaprenylphosphate N-acetylglucosamine -1-phosphate transferase, EC 2.7.8.33
   UDP-N-acetyl-alpha-D-glucosamine(2-) + Undecaprenyl phosphate → UMP + Undecaprenyl diphospho N-acetyl-glucosamine  (cytosol)
   Genes: 0000000.0.peg.1203 [g21] or 0000000.0.peg.1792 [g22] or 0000000.0.peg.2069 [g23]

36. UDP-N-acetylglucosamine 2-epimerase, EC 5.1.3.14
   UDP-N-acetyl-alpha-D-glucosamine(2-) ⇌ UDP-N-acetyl-D-mannosamine  (cytosol)
   Genes: 0000000.0.peg.1186 [g597] or 0000000.0.peg.1752 [g598] or 0000000.0.peg.2032 [g599] or 0000000.0.peg.2404 [g600]

37. UDP-N-acetylglucosamine-N-acetylmuramyl-(pentapeptide)pyrophosphoryl-undecaprenol N-acetylglucosamine transferase, EC 2.4.1.227
   UDP-N-acetyl-alpha-D-glucosamine(2-) + Undecaprenyl-diphospho-N-acetylmuramoyl-L-alanyl-D-glutamyl-meso-2,6-diaminopimeloyl-D-alanyl-D-alanine → H+ + Undecaprenyl-diphospho-N-acetylmuramoyl-(N-acetylglucosamine)-L-ala-D-glu-meso-2,6-diaminopimeloyl-D-ala-D-ala + UDP  (cytosol)
   Genes: 0000000.0.peg.3233 [g609]

38. glucose-1-phosphate thymidylyltransferase, EC 2.7.7.24
   dTTP + D-Glucose 1-phosphate + H+ → dTDP-glucose(2-) + Diphosphate  (cytosol)
   Genes: 0000000.0.peg.317 [g255]

39. dTDPglucose 4,6-dehydratase, EC 4.2.1.46
   dTDP-glucose(2-) → dTDP-4-dehydro-6-deoxy-alpha-D-glucose(2-) + H2O  (cytosol)
   Genes: 0000000.0.peg.1195 [g563] or (0000000.0.peg.2075 [g564] and 0000000.0.peg.2076 [g565]) or 0000000.0.peg.2131 [g566] or 0000000.0.peg.318 [g567]

40. dTDP-4-dehydrorhamnose 3,5-epimerase, EC 5.1.3.13
   dTDP-4-dehydro-6-deoxy-alpha-D-glucose(2-) → dTDP-4-dehydro-6-deoxy-L-mannose(2-)  (cytosol)
   Genes: 0000000.0.peg.2254 [g561]

41. glutamine-fructose-6-phosphate transaminase, EC 2.6.1.16
   D-Fructose 6-phosphate + L-glutamine → D-Glucosamine 6-phosphate + L-glutamate(1-)  (cytosol)
   Genes: 483216.6.peg.2419 [g280]

42. phosphoglucosamine mutase, EC 5.4.2.10
   D-Glucosamine 1-phosphate ⇌ D-Glucosamine 6-phosphate  (cytosol)
   Genes: 483216.6.peg.142 [g470]

43. glutamate racemase, EC 5.1.1.3
   D-Glutamate ⇌ L-glutamate(1-)  (cytosol)
   Genes: 483216.6.peg.3368 [g298]

44. mannose-1-phosphate guanylyltransferase (GDP), EC 2.7.7.22
   GDP + H+ + D-Mannose 1-phosphate → GDP-alpha-D-mannose(2-) + phosphate  (cytosol)
   Genes: 0000000.0.peg.2794 [g383]

45. myo-inositol 1-phosphatase, EC 3.1.3.25
   H2O + 1D-myo-inositol 1-phosphate(2-) → myo-inositol + phosphate  (cytosol)
   Genes: 0000000.0.peg.2828 [g400]

46. UDP-N-acetylenolpyruvoylglucosamine reductase, EC 1.1.1.158
   H+ + NADPH + UDP-N-acetyl-3-O-(1-carboxyvinyl)-D-glucosamine → NADP+ + UDP-N-acetylmuramate  (cytosol)
   Genes: 0000000.0.peg.1306 [g612]

47. UDP-N-acetylmuramoyl-L-alanine synthetase, EC 6.3.2.8
   L-alanine + ATP + UDP-N-acetylmuramate → ADP + H+ + phosphate + UDP-N-acetylmuramoyl-L-alanine  (cytosol)
   Genes: 0000000.0.peg.3232 [g611]

48. UDP-N-acetylmuramoyl-L-alanyl-D-glutamate synthetase, EC 6.3.2.9
   ATP + D-Glutamate + UDP-N-acetylmuramoyl-L-alanine → ADP + H+ + phosphate + UDP-N-acetylmuramoyl-L-alanyl-D-glutamate  (cytosol)
   Genes: 0000000.0.peg.3235 [g610]

49. UDP-N-acetylmuramoyl-L-alanyl-D-glutamyl-meso-2,6-diaminopimelate synthetase, EC 6.3.2.13
   meso-2,6-Diaminoheptanedioate + ATP + UDP-N-acetylmuramoyl-L-alanyl-D-glutamate → ADP + H+ + phosphate + UDP-N-acetylmuramoyl-L-alanyl-D-gamma-glutamyl-meso-2,6-diaminopimelate  (cytosol)
   Genes: 0000000.0.peg.3237 [g595]

50. UDP-N-acetylmuramoyl-L-alanyl-D-glutamyl-meso-2,6-diaminopimeloyl-D-alanyl-D-alanine synthetase, EC 6.3.2.15
   D-Alanyl-D-alanine + ATP + UDP-N-acetylmuramoyl-L-alanyl-D-gamma-glutamyl-meso-2,6-diaminopimelate → ADP + H+ + phosphate + UDP-N-acetylmuramoyl-L-alanyl-D-glutamyl-meso-2,6-diaminopimeloyl-D-alanyl-D-alanine  (cytosol)
   Genes: 0000000.0.peg.1551 [g622] or 0000000.0.peg.3315 [g623]

51. phospho-N-acetylmuramoyl-pentapeptide-transferase (meso-2,6-diaminopimelate), EC 2.7.8.13
   Undecaprenyl phosphate + UDP-N-acetylmuramoyl-L-alanyl-D-glutamyl-meso-2,6-diaminopimeloyl-D-alanyl-D-alanine → Undecaprenyl-diphospho-N-acetylmuramoyl-L-alanyl-D-glutamyl-meso-2,6-diaminopimeloyl-D-alanyl-D-alanine + UMP  (cytosol)
   Genes: 0000000.0.peg.3236 [g456]

52. undecaprenyl-diphosphatase, EC 3.6.1.27
   H2O + Undecaprenyl diphosphate → H+ + phosphate + Undecaprenyl phosphate  (cytosol)
   Genes: 0000000.0.peg.3076 [g613]

53. UDPgalactopyranose mutase, EC 5.4.99.9
   UDP-D-galactose(2-) → UDP-D-galacto-1,4-furanose  (cytosol)
   Genes: 0000000.0.peg.1957 [g614] or 0000000.0.peg.2352 [g615] or 0000000.0.peg.3195 [g616]

Genes: 0000000.0.peg.1599, 0000000.0.peg.601, 0000000.0.peg.3, 0000000.0.peg.3178, 0000000.0.peg.1203, 0000000.0.peg.1792, 0000000.0.peg.2069, 0000000.0.peg.1571, 483216.6.peg.1417, 0000000.0.peg.317, 483216.6.peg.2419, 483216.6.peg.3368, 0000000.0.peg.2794, 0000000.0.peg.2828, 0000000.0.peg.3236, 483216.6.peg.142, 0000000.0.peg.2254, 0000000.0.peg.1195, 0000000.0.peg.2075, 0000000.0.peg.2076, 0000000.0.peg.2131, 0000000.0.peg.318, 0000000.0.peg.3237, 0000000.0.peg.1186, 0000000.0.peg.1752, 0000000.0.peg.2032, 0000000.0.peg.2404, 0000000.0.peg.3233, 0000000.0.peg.3235, 0000000.0.peg.3232, 0000000.0.peg.1306, 0000000.0.peg.3076, 0000000.0.peg.1957, 0000000.0.peg.2352, 0000000.0.peg.3195, 0000000.0.peg.1551, 0000000.0.peg.3315

Subsystem: Cell Envelope Biosynthesis